Metabolic pathways - Pseudomonas tructae (part 2 of 10)
KEGG pathway ptk01100
Organism: Pseudomonas tructae (Prokaryotes > Bacteria > other Gammaproteobacteria > Pseudomonas)
Projected from a reference pathway through KEGG orthologs, so not all of it need apply to this organism.

Pentose phosphate pathway (Pentose phosphate cycle) (module M00004, complete in this genome):
1. beta-D-Glucose 6-phosphate <=> D-Glucono-1,5-lactone 6-phosphate. beta-D-Glucose 6-phosphate + NADP+ <=> D-Glucono-1,5-lactone 6-phosphate + NADPH + H+ (R02736, EC 1.1.1.363, 1.1.1.49). Catalysed by glucose-6-phosphate 1-dehydrogenase: EXN22_01265, zwf (EXN22_06750), EXN22_15470. Alternatively: beta-D-Glucose 6-phosphate + NAD+ <=> D-Glucono-1,5-lactone 6-phosphate + NADH + H+ (R10907, EC 1.1.1.363). Catalysed by glucose-6-phosphate 1-dehydrogenase: EXN22_01265, zwf, EXN22_15470.
2. D-Glucono-1,5-lactone 6-phosphate <=> 6-Phospho-D-gluconate. D-Glucono-1,5-lactone 6-phosphate + H2O <=> 6-Phospho-D-gluconate (R02035, EC 3.1.1.31). Catalysed by 6-phosphogluconolactonase: pgl (EXN22_06755).
3. 6-Phospho-D-gluconate <=> D-Ribulose 5-phosphate. 6-Phospho-D-gluconate + NADP+ <=> D-Ribulose 5-phosphate + CO2 + NADPH + H+ (R01528, EC 1.1.1.44). Catalysed by 6-phosphogluconate dehydrogenase: gnd (EXN22_15475). Alternatively: 6-Phospho-D-gluconate + NAD+ <=> D-Ribulose 5-phosphate + CO2 + NADH + H+ (R10221, EC 1.1.1.343). Catalysed by 6-phosphogluconate dehydrogenase: gnd.
4. D-Ribulose 5-phosphate <=> D-Xylulose 5-phosphate (R01529, EC 5.1.3.1). Catalysed by ribulose-phosphate 3-epimerase: EXN22_13305, EXN22_25105.
5. From the product of step 3: D-Ribulose 5-phosphate <=> D-Ribose 5-phosphate. D-Ribose 5-phosphate <=> D-Ribulose 5-phosphate (R01056, EC 5.3.1.6). Catalysed by ribose 5-phosphate isomerase A: rpiA (EXN22_02580), rpiA (EXN22_13915).
6. D-Ribose 5-phosphate + D-Xylulose 5-phosphate <=> Sedoheptulose 7-phosphate + D-Glyceraldehyde 3-phosphate. Sedoheptulose 7-phosphate + D-Glyceraldehyde 3-phosphate <=> D-Ribose 5-phosphate + D-Xylulose 5-phosphate (R01641, EC 2.2.1.1). Catalysed by transketolase: tkt (EXN22_03660).
7. Sedoheptulose 7-phosphate + D-Glyceraldehyde 3-phosphate <=> D-Erythrose 4-phosphate + D-Fructose 6-phosphate (R08575, EC 2.2.1.2). Catalysed by transaldolase: tal (EXN22_18750).
8. D-Erythrose 4-phosphate + D-Xylulose 5-phosphate <=> D-Fructose 6-phosphate + D-Glyceraldehyde 3-phosphate. D-Fructose 6-phosphate + D-Glyceraldehyde 3-phosphate <=> D-Erythrose 4-phosphate + D-Xylulose 5-phosphate (R01067, EC 2.2.1.1). Catalysed by transketolase: tkt.
9. D-Fructose 6-phosphate <=> alpha-D-Glucose 6-phosphate. alpha-D-Glucose 6-phosphate <=> D-Fructose 6-phosphate (R13199, EC 5.3.1.9). Catalysed by glucose-6-phosphate isomerase: EXN22_23770; glucose-6-phosphate isomerase, archaeal: EXN22_24505.
10. alpha-D-Glucose 6-phosphate <=> beta-D-Glucose 6-phosphate (R02739, EC 5.1.3.15, 5.3.1.9). Catalysed by glucose-6-phosphate 1-epimerase: EXN22_01150; glucose-6-phosphate isomerase: EXN22_23770; glucose-6-phosphate isomerase, archaeal: EXN22_24505.

Valine/isoleucine biosynthesis, pyruvate => valine / 2-oxobutanoate => isoleucine (module M00019, complete in this genome):
1. Pyruvate <=> (S)-2-Acetolactate. (S)-2-Acetolactate + CO2 <=> 2 Pyruvate (R00226, EC 2.2.1.6). Catalysed by acetolactate synthase I/II/III large subunit: EXN22_08375, EXN22_22150, EXN22_23660; acetolactate synthase I/III small subunit: ilvN (EXN22_23655).
2. (S)-2-Acetolactate <=> 3-Hydroxy-3-methyl-2-oxobutanoic acid (R05071, EC 1.1.1.86). Catalysed by ketol-acid reductoisomerase: ilvC (EXN22_23650).
3. 3-Hydroxy-3-methyl-2-oxobutanoic acid => (R)-2,3-Dihydroxy-3-methylbutanoate. (R)-2,3-Dihydroxy-3-methylbutanoate + NADP+ <=> 3-Hydroxy-3-methyl-2-oxobutanoic acid + NADPH + H+ (R04440, EC 1.1.1.86). Catalysed by ketol-acid reductoisomerase: ilvC.
* Alternative to steps 2-3: (S)-2-Acetolactate => (R)-2,3-Dihydroxy-3-methylbutanoate. (R)-2,3-Dihydroxy-3-methylbutanoate + NADP+ <=> (S)-2-Acetolactate + NADPH + H+ (R04439, EC 1.1.1.86). Catalysed by ketol-acid reductoisomerase: ilvC.
4. (R)-2,3-Dihydroxy-3-methylbutanoate <=> 3-Methyl-2-oxobutanoic acid. (R)-2,3-Dihydroxy-3-methylbutanoate <=> 3-Methyl-2-oxobutanoic acid + H2O (R04441, EC 4.2.1.9). Catalysed by dihydroxy-acid dehydratase: EXN22_02715.
5. 3-Methyl-2-oxobutanoic acid <=> L-Valine. L-Valine + 2-Oxoglutarate <=> 3-Methyl-2-oxobutanoic acid + L-Glutamate (R01214, EC 2.6.1.42). Catalysed by branched-chain amino acid aminotransferase: EXN22_18320.
6. New starting compound: 2-Oxobutanoate <=> (S)-2-Aceto-2-hydroxybutanoate. Pyruvate + 2-Oxobutanoate <=> (S)-2-Aceto-2-hydroxybutanoate + CO2 (R08648, EC 2.2.1.6). Catalysed by acetolactate synthase I/II/III large subunit: EXN22_08375, EXN22_22150, EXN22_23660; acetolactate synthase I/III small subunit: ilvN.
7. (S)-2-Aceto-2-hydroxybutanoate <=> (R)-3-Hydroxy-3-methyl-2-oxopentanoate (R05069, EC 1.1.1.86). Catalysed by ketol-acid reductoisomerase: ilvC.
8. (R)-3-Hydroxy-3-methyl-2-oxopentanoate => (R)-2,3-Dihydroxy-3-methylpentanoate. (R)-2,3-Dihydroxy-3-methylpentanoate + NADP+ <=> (R)-3-Hydroxy-3-methyl-2-oxopentanoate + NADPH + H+ (R05068, EC 1.1.1.86). Catalysed by ketol-acid reductoisomerase: ilvC.
9. (R)-2,3-Dihydroxy-3-methylpentanoate <=> (S)-3-Methyl-2-oxopentanoic acid. (R)-2,3-Dihydroxy-3-methylpentanoate <=> (S)-3-Methyl-2-oxopentanoic acid + H2O (R05070, EC 4.2.1.9). Catalysed by dihydroxy-acid dehydratase: EXN22_02715.
10. (S)-3-Methyl-2-oxopentanoic acid <=> L-Isoleucine. L-Isoleucine + 2-Oxoglutarate <=> (S)-3-Methyl-2-oxopentanoic acid + L-Glutamate (R02199, EC 2.6.1.42). Catalysed by branched-chain amino acid aminotransferase: EXN22_18320.

Lysine biosynthesis, succinyl-DAP pathway, aspartate => lysine (module M00016, complete in this genome):
1. L-Aspartate <=> 4-Phospho-L-aspartate. ATP + L-Aspartate <=> ADP + 4-Phospho-L-aspartate (R00480, EC 2.7.2.4). Catalysed by aspartate kinase: EXN22_08930.
2. 4-Phospho-L-aspartate <=> L-Aspartate 4-semialdehyde. L-Aspartate 4-semialdehyde + Orthophosphate + NADP+ <=> 4-Phospho-L-aspartate + NADPH + H+ (R02291, EC 1.2.1.11). Catalysed by aspartate-semialdehyde dehydrogenase: asd (EXN22_19615).
3. L-Aspartate 4-semialdehyde <=> (2S,4S)-4-Hydroxy-2,3,4,5-tetrahydrodipicolinate. L-Aspartate 4-semialdehyde + Pyruvate <=> (2S,4S)-4-Hydroxy-2,3,4,5-tetrahydrodipicolinate + H2O (R10147, EC 4.3.3.7). Catalysed by 4-hydroxy-tetrahydrodipicolinate synthase: EXN22_08045, EXN22_12830.
4. (2S,4S)-4-Hydroxy-2,3,4,5-tetrahydrodipicolinate <=> 2,3,4,5-Tetrahydrodipicolinate. 2,3,4,5-Tetrahydrodipicolinate + NAD+ + H2O <=> (2S,4S)-4-Hydroxy-2,3,4,5-tetrahydrodipicolinate + NADH + H+ (R04198, EC 1.17.1.8). Catalysed by 4-hydroxy-tetrahydrodipicolinate reductase: EXN22_23905. Alternatively: 2,3,4,5-Tetrahydrodipicolinate + NADP+ + H2O <=> (2S,4S)-4-Hydroxy-2,3,4,5-tetrahydrodipicolinate + NADPH + H+ (R04199, EC 1.17.1.8). Catalysed by 4-hydroxy-tetrahydrodipicolinate reductase: EXN22_23905.
5. 2,3,4,5-Tetrahydrodipicolinate <=> N-Succinyl-2-L-amino-6-oxoheptanedioate. Succinyl-CoA + 2,3,4,5-Tetrahydrodipicolinate + H2O <=> CoA + N-Succinyl-2-L-amino-6-oxoheptanedioate (R04365, EC 2.3.1.117). Catalysed by 2,3,4,5-tetrahydropyridine-2,6-dicarboxylate N-succinyltransferase: dapD (EXN22_07375).
6. N-Succinyl-2-L-amino-6-oxoheptanedioate <=> N-Succinyl-LL-2,6-diaminoheptanedioate. N-Succinyl-LL-2,6-diaminoheptanedioate + 2-Oxoglutarate <=> N-Succinyl-2-L-amino-6-oxoheptanedioate + L-Glutamate (R04475, EC 2.6.1.17). Catalysed by acetylornithine/N-succinyldiaminopimelate aminotransferase: EXN22_25360; N-succinyldiaminopimelate aminotransferase: dapC (EXN22_07395).
7. N-Succinyl-LL-2,6-diaminoheptanedioate <=> LL-2,6-Diaminoheptanedioate. N-Succinyl-LL-2,6-diaminoheptanedioate + H2O <=> Succinate + LL-2,6-Diaminoheptanedioate (R02734, EC 3.5.1.18). Catalysed by succinyl-diaminopimelate desuccinylase: EXN22_07350.
8. LL-2,6-Diaminoheptanedioate <=> meso-2,6-Diaminoheptanedioate (R02735, EC 5.1.1.7). Catalysed by diaminopimelate epimerase: EXN22_00680, dapF (EXN22_13125).
9. meso-2,6-Diaminoheptanedioate <=> L-Lysine. meso-2,6-Diaminoheptanedioate <=> L-Lysine + CO2 (R00451, EC 4.1.1.20). Catalysed by diaminopimelate decarboxylase: lysA (EXN22_00675), EXN22_13290.

Cobalamin biosynthesis, cobyrinate a,c-diamide => cobalamin (module M00122, complete in this genome):
1. Cob(II)yrinate a,c diamide <=> Adenosyl cobyrinate a,c diamide. 2 ATP + 2 Cob(II)yrinate a,c diamide + [Reduced NADPH---hemoprotein reductase] <=> 2 Triphosphate + 2 Adenosyl cobyrinate a,c diamide + [Oxidized NADPH---hemoprotein reductase] (R12184, EC 2.5.1.17). Catalysed by cob(I)alamin adenosyltransferase: EXN22_22585; cob(I)alamin adenosyltransferase: cobO (EXN22_20885).
2. Adenosyl cobyrinate a,c diamide <=> Adenosyl cobyrinate hexaamide. Adenosyl cobyrinate a,c diamide + 4 L-Glutamine + 4 ATP + 4 H2O <=> Adenosyl cobyrinate hexaamide + 4 L-Glutamate + 4 Orthophosphate + 4 ADP (R05225, EC 6.3.5.10). Catalysed by adenosylcobyric acid synthase: EXN22_20860.
3. Adenosyl cobyrinate hexaamide <=> Adenosyl cobinamide. ATP + Adenosyl cobyrinate hexaamide + (R)-1-Aminopropan-2-ol <=> ADP + Orthophosphate + Adenosyl cobinamide (R07302, EC 6.3.1.10). Catalysed by cobalamin biosynthesis protein CobC: EXN22_20865; adenosylcobinamide-phosphate synthase: EXN22_20870.
4. Adenosyl cobinamide <=> Adenosyl cobinamide phosphate. Adenosyl cobinamide + ATP <=> Adenosyl cobinamide phosphate + ADP (R05221, EC 2.7.1.156). Catalysed by adenosylcobinamide kinase / adenosylcobinamide-phosphate guanylyltransferase: cobU (EXN22_20855). Alternatively: Adenosyl cobinamide + GTP <=> Adenosyl cobinamide phosphate + GDP (R06558, EC 2.7.1.156). Catalysed by adenosylcobinamide kinase / adenosylcobinamide-phosphate guanylyltransferase: cobU.
* Alternative to steps 3-4: Adenosyl cobyrinate hexaamide <=> Adenosyl cobinamide phosphate. Adenosyl cobyrinate hexaamide + D-1-Aminopropan-2-ol O-phosphate + ATP <=> Adenosyl cobinamide phosphate + ADP + Orthophosphate (R06529, EC 6.3.1.10). Catalysed by cobalamin biosynthesis protein CobC: EXN22_20865; adenosylcobinamide-phosphate synthase: EXN22_20870.
5. Adenosyl cobinamide phosphate <=> Adenosine-GDP-cobinamide. Adenosyl cobinamide phosphate + GTP <=> Adenosine-GDP-cobinamide + Diphosphate (R05222, EC 2.7.7.62). Catalysed by adenosylcobinamide kinase / adenosylcobinamide-phosphate guanylyltransferase: cobU.
6. New starting compound: Dimethylbenzimidazole <=> N1-(5-Phospho-alpha-D-ribosyl)-5,6-dimethylbenzimidazole. Nicotinate D-ribonucleotide + Dimethylbenzimidazole <=> Nicotinate + N1-(5-Phospho-alpha-D-ribosyl)-5,6-dimethylbenzimidazole + H+ (R04148, EC 2.4.2.21). Catalysed by nicotinate-nucleotide--dimethylbenzimidazole phosphoribosyltransferase: cobT (EXN22_20850).
7. N1-(5-Phospho-alpha-D-ribosyl)-5,6-dimethylbenzimidazole <=> alpha-Ribazole. N1-(5-Phospho-alpha-D-ribosyl)-5,6-dimethylbenzimidazole + H2O <=> alpha-Ribazole + Orthophosphate (R04594, EC 3.1.3.73). Catalysed by alpha-ribazole phosphatase: EXN22_20845.
8. Adenosine-GDP-cobinamide + alpha-Ribazole <=> Cobamide coenzyme. Cobamide coenzyme + GMP <=> Adenosine-GDP-cobinamide + alpha-Ribazole (R05223, EC 2.7.8.26). Catalysed by adenosylcobinamide-GDP ribazoletransferase: EXN22_20840.

Lysine degradation, bacteria, L-lysine => glutarate => succinate/acetyl-CoA (module M00957, complete in this genome):
1. L-Lysine <=> 5-Aminopentanamide. L-Lysine + Oxygen <=> 5-Aminopentanamide + CO2 + H2O (R00449, EC 1.13.12.2). Catalysed by lysine 2-monooxygenase: EXN22_25295, EXN22_25680.
2. 5-Aminopentanamide <=> 5-Aminopentanoate. 5-Aminopentanamide + H2O <=> 5-Aminopentanoate + Ammonia (R02273, EC 3.5.1.30). Catalysed by 5-aminopentanamidase: EXN22_25300.
3. 5-Aminopentanoate <=> 5-Oxopentanoate. 5-Aminopentanoate + 2-Oxoglutarate <=> 5-Oxopentanoate + L-Glutamate (R02274, EC 2.6.1.48). Catalysed by 5-aminovalerate/4-aminobutyrate aminotransferase: EXN22_02380.
4. 5-Oxopentanoate <=> Glutarate. 5-Oxopentanoate + NAD+ + H2O <=> Glutarate + NADH + H+ (R02401, EC 1.2.1.20). Catalysed by succinate-semialdehyde dehydrogenase / glutarate-semialdehyde dehydrogenase: gabD (EXN22_02375).
5. Glutarate + 2-Oxoglutarate <=> (S)-2-Hydroxyglutarate + Succinate. Reaction R12216. No gene is listed for this step.
6. (S)-2-Hydroxyglutarate <=> 2-Oxoglutarate. (S)-2-Hydroxyglutarate + Quinone <=> 2-Oxoglutarate + Hydroquinone (R12217, EC 1.1.5.13). Catalysed by (S)-2-hydroxyglutarate dehydrogenase: lhgO (EXN22_19380).
7. From the product of step 4: Glutarate <=> Glutaryl-CoA. Glutarate + Succinyl-CoA <=> Glutaryl-CoA + Succinate (R13035, EC 2.8.3.-). Catalysed by glutaryl-CoA transferase: EXN22_02125.
8. Glutaryl-CoA <=> Crotonoyl-CoA. Glutaryl-CoA + Electron-transferring flavoprotein <=> Crotonoyl-CoA + Reduced electron-transferring flavoprotein + CO2 (R02488, EC 1.3.8.6). Catalysed by glutaryl-CoA dehydrogenase: EXN22_02120.
9. Crotonoyl-CoA <=> (S)-3-Hydroxybutanoyl-CoA. Reaction R03026 (EXN22_10465, fadB), as in step 26 of module M00087.
10. (S)-3-Hydroxybutanoyl-CoA <=> Acetoacetyl-CoA. Reaction R01975 (fadB), as in step 27 of module M00087.
11. Acetoacetyl-CoA <=> Acetyl-CoA. Reaction R00238 (EXN22_04650, EXN22_10455, EXN22_12815, EXN22_12975, EXN22_23785, fadA), as in step 28 of module M00087.

Methylcitrate cycle (module M00982, complete in this genome):
1. Oxaloacetate + Propanoyl-CoA <=> 2-Methylcitrate. 2-Methylcitrate + CoA <=> Propanoyl-CoA + Oxaloacetate + H2O (R00931, EC 2.3.3.5). Catalysed by 2-methylcitrate synthase: EXN22_18405.
2. 2-Methylcitrate <=> 2-Methyl-trans-aconitate. 2-Methylcitrate <=> 2-Methyl-trans-aconitate + H2O (R11263, EC 4.2.1.117). Catalysed by 2-methylcitrate dehydratase (2-methyl-trans-aconitate forming): acnD (EXN22_18400).
3. 2-Methyl-trans-aconitate <=> (Z)-But-2-ene-1,2,3-tricarboxylate (R11264, EC 5.3.3.-). Catalysed by 2-methylaconitate isomerase: prpF (EXN22_18395).
* Alternative to steps 2-3: 2-Methylcitrate <=> (Z)-But-2-ene-1,2,3-tricarboxylate. 2-Methylcitrate <=> (Z)-But-2-ene-1,2,3-tricarboxylate + H2O (R04424, EC 4.2.1.79). Catalysed by 2-methylcitrate dehydratase: prpD (EXN22_18390).
4. (Z)-But-2-ene-1,2,3-tricarboxylate <=> (2S,3R)-3-Hydroxybutane-1,2,3-tricarboxylate. (2S,3R)-3-Hydroxybutane-1,2,3-tricarboxylate <=> (Z)-But-2-ene-1,2,3-tricarboxylate + H2O (R04425, EC 4.2.1.99). Catalysed by aconitate hydratase 2 / 2-methylisocitrate dehydratase: acnB; aconitate hydratase A / 2-methylisocitrate dehydratase: acnA.
5. (2S,3R)-3-Hydroxybutane-1,2,3-tricarboxylate <=> Succinate. (2S,3R)-3-Hydroxybutane-1,2,3-tricarboxylate <=> Pyruvate + Succinate (R00409, EC 4.1.3.30). Catalysed by isocitrate/methylisocitrate lyase: aceA (EXN22_11015); methylisocitrate lyase: prpB (EXN22_18410).
6. Succinate <=> Fumarate. Reaction R02164 (EXN22_09970, EXN22_09975, sdhC, sdhD), as in step 8 of module M00009.
7. Fumarate <=> (S)-Malate. Reaction R01082 (EXN22_22365, EXN22_06400, EXN22_20510), as in step 9 of module M00009.
8. (S)-Malate <=> Oxaloacetate. Reaction R00342 (EXN22_13150), as in step 10 of module M00009. Alternatively: Reaction R00361 (mqo), as in step 10 of module M00009.

Riboflavin biosynthesis, plants and bacteria, GTP => riboflavin/FMN/FAD (module M00125, complete in this genome):
1. GTP <=> 2,5-Diamino-6-(5-phospho-D-ribosylamino)pyrimidin-4(3H)-one. GTP + 4 H2O <=> Formate + 2,5-Diamino-6-(5-phospho-D-ribosylamino)pyrimidin-4(3H)-one + 2 Orthophosphate (R00425, EC 3.5.4.25). Catalysed by GTP cyclohydrolase II: ribA (EXN22_17165), ribA (EXN22_24515); 3,4-dihydroxy 2-butanone 4-phosphate synthase / GTP cyclohydrolase II: ribB (EXN22_24545).
2. 2,5-Diamino-6-(5-phospho-D-ribosylamino)pyrimidin-4(3H)-one <=> 5-Amino-6-(5'-phosphoribosylamino)uracil. 2,5-Diamino-6-(5-phospho-D-ribosylamino)pyrimidin-4(3H)-one + H2O <=> 5-Amino-6-(5'-phosphoribosylamino)uracil + Ammonia (R03459, EC 3.5.4.26). Catalysed by diaminohydroxyphosphoribosylaminopyrimidine deaminase / 5-amino-6-(5-phosphoribosylamino)uracil reductase: ribD (EXN22_24555).
3. 5-Amino-6-(5'-phosphoribosylamino)uracil <=> 5-Amino-6-(5'-phospho-D-ribitylamino)uracil. 5-Amino-6-(5'-phospho-D-ribitylamino)uracil + NADP+ <=> 5-Amino-6-(5'-phosphoribosylamino)uracil + NADPH + H+ (R03458, EC 1.1.1.193). Catalysed by diaminohydroxyphosphoribosylaminopyrimidine deaminase / 5-amino-6-(5-phosphoribosylamino)uracil reductase: ribD.
4. 5-Amino-6-(5'-phospho-D-ribitylamino)uracil <=> 5-Amino-6-(1-D-ribitylamino)uracil. 5-Amino-6-(5'-phospho-D-ribitylamino)uracil + H2O <=> 5-Amino-6-(1-D-ribitylamino)uracil + Orthophosphate (R07280, EC 3.1.3.104). Catalysed by FMN hydrolase / 5-amino-6-(5-phospho-D-ribitylamino)uracil phosphatase: EXN22_00695.
5. New starting compound: D-Ribulose 5-phosphate <=> L-3,4-Dihydroxybutan-2-one 4-phosphate. D-Ribulose 5-phosphate <=> L-3,4-Dihydroxybutan-2-one 4-phosphate + Formate (R07281, EC 4.1.99.12). Catalysed by 3,4-dihydroxy 2-butanone 4-phosphate synthase: ribB (EXN22_24465); 3,4-dihydroxy 2-butanone 4-phosphate synthase / GTP cyclohydrolase II: ribB.
6. 5-Amino-6-(1-D-ribitylamino)uracil + L-3,4-Dihydroxybutan-2-one 4-phosphate <=> 6,7-Dimethyl-8-(D-ribityl)lumazine. 5-Amino-6-(1-D-ribitylamino)uracil + L-3,4-Dihydroxybutan-2-one 4-phosphate <=> 6,7-Dimethyl-8-(D-ribityl)lumazine + 2 H2O + Orthophosphate (R04457, EC 2.5.1.78). Catalysed by 6,7-dimethyl-8-ribityllumazine synthase: EXN22_08920, EXN22_24540.
7. 6,7-Dimethyl-8-(D-ribityl)lumazine <=> Riboflavin. 2 6,7-Dimethyl-8-(D-ribityl)lumazine <=> Riboflavin + 5-Amino-6-(1-D-ribitylamino)uracil (R00066, EC 2.5.1.9). Catalysed by riboflavin synthase: EXN22_24550.
8. Riboflavin <=> FMN. ATP + Riboflavin <=> ADP + FMN (R00549, EC 2.7.1.26). Catalysed by riboflavin kinase / FMN adenylyltransferase: EXN22_23570.
9. FMN <=> FAD. ATP + FMN <=> Diphosphate + FAD (R00161, EC 2.7.7.2). Catalysed by riboflavin kinase / FMN adenylyltransferase: EXN22_23570.

Histidine biosynthesis, PRPP => histidine (module M00026, complete in this genome):
1. 5-Phospho-alpha-D-ribose 1-diphosphate <=> 1-(5-Phospho-D-ribosyl)-ATP. 1-(5-Phospho-D-ribosyl)-ATP + Diphosphate <=> ATP + 5-Phospho-alpha-D-ribose 1-diphosphate (R01071, EC 2.4.2.17). Catalysed by ATP phosphoribosyltransferase: EXN22_06505; ATP phosphoribosyltransferase regulatory subunit: EXN22_04020.
2. 1-(5-Phospho-D-ribosyl)-ATP <=> Phosphoribosyl-AMP. 1-(5-Phospho-D-ribosyl)-ATP + H2O <=> Phosphoribosyl-AMP + Diphosphate (R04035, EC 3.6.1.31). Catalysed by phosphoribosyl-ATP pyrophosphohydrolase: EXN22_03405.
3. Phosphoribosyl-AMP <=> 5-(5-Phospho-D-ribosylaminoformimino)-1-(5-phosphoribosyl)-imidazole-4-carboxamide. Phosphoribosyl-AMP + H2O <=> 5-(5-Phospho-D-ribosylaminoformimino)-1-(5-phosphoribosyl)-imidazole-4-carboxamide (R04037, EC 3.5.4.19). Catalysed by phosphoribosyl-AMP cyclohydrolase: hisI (EXN22_03410).
4. 5-(5-Phospho-D-ribosylaminoformimino)-1-(5-phosphoribosyl)-imidazole-4-carboxamide <=> N-(5'-Phospho-D-1'-ribulosylformimino)-5-amino-1-(5''-phospho-D-ribosyl)-4-imidazolecarboxamide (R04640, EC 5.3.1.16). Catalysed by phosphoribosylformimino-5-aminoimidazole carboxamide ribotide isomerase: hisA (EXN22_25810).
5. N-(5'-Phospho-D-1'-ribulosylformimino)-5-amino-1-(5''-phospho-D-ribosyl)-4-imidazolecarboxamide <=> D-erythro-1-(Imidazol-4-yl)glycerol 3-phosphate. N-(5'-Phospho-D-1'-ribulosylformimino)-5-amino-1-(5''-phospho-D-ribosyl)-4-imidazolecarboxamide + L-Glutamine <=> D-erythro-1-(Imidazol-4-yl)glycerol 3-phosphate + 1-(5'-Phosphoribosyl)-5-amino-4-imidazolecarboxamide + L-Glutamate (R04558, EC 4.3.2.10). Catalysed by imidazole glycerol-phosphate synthase subunit HisF: hisF (EXN22_25805); imidazole glycerol-phosphate synthase subunit HisH: hisH (EXN22_25820).
6. D-erythro-1-(Imidazol-4-yl)glycerol 3-phosphate <=> 3-(Imidazol-4-yl)-2-oxopropyl phosphate. D-erythro-1-(Imidazol-4-yl)glycerol 3-phosphate <=> 3-(Imidazol-4-yl)-2-oxopropyl phosphate + H2O (R03457, EC 4.2.1.19). Catalysed by imidazoleglycerol-phosphate dehydratase: hisB (EXN22_25825).
7. 3-(Imidazol-4-yl)-2-oxopropyl phosphate <=> L-Histidinol phosphate. L-Histidinol phosphate + 2-Oxoglutarate <=> 3-(Imidazol-4-yl)-2-oxopropyl phosphate + L-Glutamate (R03243, EC 2.6.1.9). Catalysed by histidinol-phosphate aminotransferase: EXN22_06515.
8. L-Histidinol phosphate <=> L-Histidinol. Reaction R03013. No gene is listed for this step.
9. L-Histidinol <=> L-Histidinal. L-Histidinol + NAD+ <=> L-Histidinal + NADH + H+ (R03012, EC 1.1.1.23). Catalysed by histidinol dehydrogenase: hisD (EXN22_06510).
10. L-Histidinal <=> L-Histidine. L-Histidinal + H2O + NAD+ <=> L-Histidine + NADH + H+ (R01163, EC 1.1.1.23). Catalysed by histidinol dehydrogenase: hisD.

Leucine degradation, leucine => acetoacetate + acetyl-CoA (module M00036, complete in this genome):
1. L-Leucine <=> 4-Methyl-2-oxopentanoate. L-Leucine + 2-Oxoglutarate <=> 4-Methyl-2-oxopentanoate + L-Glutamate (R01090, EC 2.6.1.42). Catalysed by branched-chain amino acid aminotransferase: EXN22_18320.
2. 4-Methyl-2-oxopentanoate + Enzyme N6-(lipoyl)lysine => [Dihydrolipoyllysine-residue (2-methylpropanoyl)transferase] S-(3-methylbutanoyl)dihydrolipoyllysine. 4-Methyl-2-oxopentanoate + Thiamin diphosphate <=> 3-Methyl-1-hydroxybutyl-ThPP + CO2 (R07601, EC 1.2.4.4). Catalysed by 2-oxoisovalerate dehydrogenase E1 component subunit alpha: EXN22_09025; 2-oxoisovalerate dehydrogenase E1 component subunit beta: EXN22_09020. Then: 3-Methyl-1-hydroxybutyl-ThPP + Enzyme N6-(lipoyl)lysine <=> [Dihydrolipoyllysine-residue (2-methylpropanoyl)transferase] S-(3-methylbutanoyl)dihydrolipoyllysine + Thiamin diphosphate (R07602, EC 1.2.4.4). Catalysed by 2-oxoisovalerate dehydrogenase E1 component subunit alpha: EXN22_09025; 2-oxoisovalerate dehydrogenase E1 component subunit beta: EXN22_09020.
3. [Dihydrolipoyllysine-residue (2-methylpropanoyl)transferase] S-(3-methylbutanoyl)dihydrolipoyllysine <=> 3-Methylbutanoyl-CoA + Enzyme N6-(dihydrolipoyl)lysine. 3-Methylbutanoyl-CoA + Enzyme N6-(dihydrolipoyl)lysine <=> CoA + [Dihydrolipoyllysine-residue (2-methylpropanoyl)transferase] S-(3-methylbutanoyl)dihydrolipoyllysine (R04097, EC 2.3.1.168). Catalysed by 2-oxoisovalerate dehydrogenase E2 component (dihydrolipoyl transacylase): EXN22_09015.
4. Enzyme N6-(dihydrolipoyl)lysine <=> Enzyme N6-(lipoyl)lysine. Reaction R07618 (lpdA), as in step 6 of module M00009.
5. From the product of step 3: 3-Methylbutanoyl-CoA <=> 3-Methylcrotonyl-CoA. 3-Methylbutanoyl-CoA + FAD <=> 3-Methylcrotonyl-CoA + FADH2 (R04095, EC 1.3.8.4, 1.3.8.7). Catalysed by acyl-CoA dehydrogenase: EXN22_10830, EXN22_14865; isovaleryl-CoA dehydrogenase: EXN22_15540.
6. 3-Methylcrotonyl-CoA <=> 3-Methylglutaconyl-CoA. ATP + 3-Methylcrotonyl-CoA + HCO3- <=> ADP + Orthophosphate + 3-Methylglutaconyl-CoA (R04138, EC 6.4.1.4). Catalysed by 3-methylcrotonyl-CoA carboxylase alpha subunit: EXN22_15555; 3-methylcrotonyl-CoA carboxylase beta subunit: EXN22_15545.
7. 3-Methylglutaconyl-CoA <=> (S)-3-Hydroxy-3-methylglutaryl-CoA. (S)-3-Hydroxy-3-methylglutaryl-CoA <=> 3-Methylglutaconyl-CoA + H2O (R02085, EC 4.2.1.18). Catalysed by methylglutaconyl-CoA hydratase: EXN22_15550.
8. (S)-3-Hydroxy-3-methylglutaryl-CoA <=> Acetoacetate. (S)-3-Hydroxy-3-methylglutaryl-CoA <=> Acetyl-CoA + Acetoacetate (R01360, EC 4.1.3.4). Catalysed by hydroxymethylglutaryl-CoA lyase: EXN22_10815.

Ubiquinone biosynthesis, prokaryotes, chorismate (+ polyprenyl-PP) => ubiquinol (module M00117, complete in this genome):
1. Chorismate <=> 4-Hydroxybenzoate. 4-Hydroxybenzoate + Pyruvate <=> Chorismate (R01302, EC 4.1.3.40). Catalysed by chorismate lyase: EXN22_01065.
2. 4-Hydroxybenzoate + all-trans-Polyprenyl diphosphate <=> 4-Hydroxy-3-polyprenylbenzoate. all-trans-Polyprenyl diphosphate + 4-Hydroxybenzoate <=> 4-Hydroxy-3-polyprenylbenzoate + Diphosphate (R05000, EC 2.5.1.39). Catalysed by 4-hydroxybenzoate polyprenyltransferase: EXN22_01070.
3. 4-Hydroxy-3-polyprenylbenzoate <=> 2-Polyprenylphenol. 2-Polyprenylphenol + CO2 <=> 4-Hydroxy-3-polyprenylbenzoate (R04985, EC 4.1.1.98). Catalysed by 4-hydroxy-3-polyprenylbenzoate decarboxylase: EXN22_00480; flavin prenyltransferase: EXN22_24360.
4. 2-Polyprenylphenol <=> 2-Polyprenyl-6-hydroxyphenol. 2-Polyprenylphenol + NADPH + H+ + Oxygen <=> 2-Polyprenyl-6-hydroxyphenol + NADP+ + H2O (R08768, EC 1.14.13.240). Catalysed by 2-polyprenylphenol 6-hydroxylase: EXN22_00390.
5. 2-Polyprenyl-6-hydroxyphenol <=> 2-Polyprenyl-6-methoxyphenol. 2-Polyprenyl-6-hydroxyphenol + S-Adenosyl-L-methionine <=> 2-Polyprenyl-6-methoxyphenol + S-Adenosyl-L-homocysteine (R08769, EC 2.1.1.222). Catalysed by 2-polyprenyl-6-hydroxyphenyl methylase / 3-demethylubiquinone-9 3-methyltransferase: ubiG (EXN22_20460).
6. 2-Polyprenyl-6-methoxyphenol <=> 2-Methoxy-6-all-trans-polyprenyl-1,4-benzoquinol. 2-Polyprenyl-6-methoxyphenol + Oxygen <=> 2-Methoxy-6-all-trans-polyprenyl-1,4-benzoquinol + H2O (R12658, EC 1.14.13.-). Catalysed by 2-octaprenyl-6-methoxyphenol hydroxylase: EXN22_00400.
7. 2-Methoxy-6-all-trans-polyprenyl-1,4-benzoquinol <=> 5-Methoxy-2-methyl-3-(all-trans-polyprenyl)benzene-1,4-diol. S-Adenosyl-L-methionine + 2-Methoxy-6-all-trans-polyprenyl-1,4-benzoquinol <=> S-Adenosyl-L-homocysteine + 5-Methoxy-2-methyl-3-(all-trans-polyprenyl)benzene-1,4-diol (R09737, EC 2.1.1.201). Catalysed by demethylmenaquinone methyltransferase / 2-methoxy-6-polyprenyl-1,4-benzoquinol methylase: ubiE (EXN22_03425).
8. 5-Methoxy-2-methyl-3-(all-trans-polyprenyl)benzene-1,4-diol <=> 3-Demethylubiquinol. 5-Methoxy-2-methyl-3-(all-trans-polyprenyl)benzene-1,4-diol + Reduced acceptor + Oxygen <=> 3-Demethylubiquinol + Acceptor + H2O (R12067, EC 1.14.99.60). Catalysed by 3-demethoxyubiquinol 3-hydroxylase: coq7 (EXN22_25045).
9. 3-Demethylubiquinol <=> Ubiquinol. S-Adenosyl-L-methionine + 3-Demethylubiquinol <=> S-Adenosyl-L-homocysteine + Ubiquinol (R12657, EC 2.1.1.64). Catalysed by 2-polyprenyl-6-hydroxyphenyl methylase / 3-demethylubiquinone-9 3-methyltransferase: ubiG.

Deoxyribonucleotide biosynthesis, ADP/GDP/CDP/UDP => dATP/dGTP/dCTP/dUTP (module M00053, complete in this genome):
1. ADP <=> dADP. dADP + Thioredoxin disulfide + H2O <=> Thioredoxin + ADP (R02017, EC 1.17.4.1). Catalysed by ribonucleoside-diphosphate reductase alpha chain: EXN22_21095; ribonucleoside-diphosphate reductase beta chain: EXN22_21100.
2. dADP <=> dATP. ATP + dADP <=> ADP + dATP (R01137, EC 2.7.4.6). Catalysed by nucleoside-diphosphate kinase: EXN22_06080.
3. New starting compound: GDP <=> dGDP. dGDP + Thioredoxin disulfide + H2O <=> GDP + Thioredoxin (R02019, EC 1.17.4.1). Catalysed by ribonucleoside-diphosphate reductase alpha chain: EXN22_21095; ribonucleoside-diphosphate reductase beta chain: EXN22_21100.
4. dGDP <=> dGTP. ATP + dGDP <=> ADP + dGTP (R01857, EC 2.7.4.6). Catalysed by nucleoside-diphosphate kinase: EXN22_06080.
5. New starting compound: CDP <=> dCDP. dCDP + Thioredoxin disulfide + H2O <=> Thioredoxin + CDP (R02024, EC 1.17.4.1). Catalysed by ribonucleoside-diphosphate reductase alpha chain: EXN22_21095; ribonucleoside-diphosphate reductase beta chain: EXN22_21100.
6. dCDP <=> dCTP. ATP + dCDP <=> ADP + dCTP (R02326, EC 2.7.4.6). Catalysed by nucleoside-diphosphate kinase: EXN22_06080.
7. New starting compound: UDP <=> dUDP. dUDP + Thioredoxin disulfide + H2O <=> Thioredoxin + UDP (R02018, EC 1.17.4.1). Catalysed by ribonucleoside-diphosphate reductase alpha chain: EXN22_21095; ribonucleoside-diphosphate reductase beta chain: EXN22_21100.
8. dUDP <=> dUTP. ATP + dUDP <=> ADP + dUTP (R02331, EC 2.7.4.6). Catalysed by nucleoside-diphosphate kinase: EXN22_06080.

Gluconeogenesis, oxaloacetate => fructose-6P (module M00003, complete in this genome):
1. Oxaloacetate <=> Phosphoenolpyruvate. ATP + Oxaloacetate <=> ADP + Phosphoenolpyruvate + CO2 (R00341, EC 4.1.1.49). Catalysed by phosphoenolpyruvate carboxykinase (ATP): EXN22_00095.
2. Phosphoenolpyruvate <=> 2-Phospho-D-glycerate. 2-Phospho-D-glycerate <=> Phosphoenolpyruvate + H2O (R00658, EC 4.2.1.11). Catalysed by enolase 1/2/3: EXN22_07510.
3. 2-Phospho-D-glycerate <=> 3-Phospho-D-glycerate (R01518, EC 5.4.2.12). Catalysed by 2,3-bisphosphoglycerate-independent phosphoglycerate mutase: EXN22_03210.
4. 3-Phospho-D-glycerate <=> 3-Phospho-D-glyceroyl phosphate. ATP + 3-Phospho-D-glycerate <=> ADP + 3-Phospho-D-glyceroyl phosphate (R01512, EC 2.7.2.3). Catalysed by phosphoglycerate kinase: EXN22_03670.
